Lactobacillus fermentum strain 311 (Tjmoutinho/Lactobacillus): Glutathione metabolism
Organism: Limosilactobacillus fermentum
4 reactions and 8 genes.
The model file names no subsystems; reactions are grouped by the subsystem or pathway that their identifiers have in BiGG, VMH, KEGG or MetaCyc, so a group may be only a fragment of its pathway.

1. L-cysteinylglycine dipeptidase (rxn00650_c), EC 3.4.11.1, 3.4.11.2, 3.4.11.23
   H2O + Cys-Gly ⇌ Glycine + L-Cysteine  (cytosol)
   Genes: 1613_._166_._peg_._859 or 1613_._166_._peg_._575

2. L-Glutamate:L-cysteine gamma-ligase (ADP-forming) (rxn00646_c), EC 6.3.2.2
   ATP + L-Glutamate + L-Cysteine → ADP + Phosphate + H+ + gamma-Glutamylcysteine  (cytosol)
   Genes: 1613_._166_._peg_._1807 or 1613_._166_._peg_._1873 or 1613_._166_._peg_._1874 or 1613_._166_._peg_._192 or 1613_._166_._peg_._868

3. glutathione gamma-glutamylaminopeptidase (rxn00350_c), EC 2.3.2.2, 3.4.19.13
   L-Glutamate + Cys-Gly → H2O + GSH  (cytosol)

4. Thiosulfate:thiol sulfurtransferase (rxn06060_c), EC 2.8.1.3
   2 GSH + H2S2O3 ⇌ H+ + Sulfite + Oxidized glutathione + H2S  (cytosol)
   Genes: 1613_._166_._peg_._2059